One subsystem of AGORA2 Escherichia coli O127 H27 str C43 90, a genome-scale metabolic model of Escherichia coli O127 H27 str C43 90, version 2.01: 14 reactions and 13 genes.

1. 3,4-Dihydroxy-2-butanone-4-phosphate synthase, EC 4.1.99.12
   D-ribulose 5-phosphate(2-) -> 3,4-dihydroxy-2-butanone 4-phosphate + Formate + H+  (cytosol)
   Genes: 1090929.3.3201_6.peg
   MetaNetX MNXR26412

2. riboflavin synthase, EC 2.5.1.9
   4-(1-D-Ribitylamino)-5-aminouracil + 3,4-dihydroxy-2-butanone 4-phosphate -> 6,7-Dimethyl-8-(1-D-ribityl)lumazine + 2 H2O + phosphate  (cytosol)
   Genes: 1090929.3.453_8.peg
   MetaNetX MNXR82301

3. riboflavin synthase, EC 2.5.1.9
   2 6,7-Dimethyl-8-(1-D-ribityl)lumazine -> 4-(1-D-Ribitylamino)-5-aminouracil + Riboflavin  (cytosol)
   Genes: 1090929.3.1641_10.peg
   MetaNetX MNXR84099

4. Riboflavin Kinase, EC 2.7.1.26
   ATP + Riboflavin -> ADP + FMN + H+  (cytosol)
   Genes: 1090929.3.24_19_17.peg
   KEGG R00549; MetaNetX MNXR103429

5. FMN Adenylyltransferase, EC 2.7.7.2
   ATP + FMN + H+ -> FAD + Diphosphate  (cytosol)
   Genes: 1090929.3.24_19_17.peg
   Rhea 17240; KEGG R00161; MetaNetX MNXR95501

6. FMN reductase, EC 1.5.1.29
   FMN + H+ + NADH -> Reduced FMN + NAD+  (cytosol)
   Genes: C4390_RS18890
   MetaNetX MNXR69003

7. diaminohydroxyphosphoribosylaminopryrimidine deaminase (25drapp), EC 3.5.4.26
   2,5-Diamino-6-(ribosylamino)-4-(3H)-pyrimidinone 5-phosphate + H2O + H+ -> 5-Amino-6-(5-phosphoribosylamino)uracil + Ammonium  (cytosol)
   Genes: 1090929.3.452_2_5.peg

8. 5-amino-6-(5-phosphoribosylamino)uracil reductase, EC 1.1.1.193
   5-Amino-6-(5-phosphoribosylamino)uracil + H+ + NADPH -> 5-Amino-6-(5-phosphoribitylamino)uracil + NADP+  (cytosol)
   Genes: 1090929.3.452_2_5.peg
   MetaNetX MNXR745

9. pyrimidine phosphatase, EC 3.1.3.-
   5-Amino-6-(5-phosphoribitylamino)uracil + H2O -> 4-(1-D-Ribitylamino)-5-aminouracil + phosphate  (cytosol)
   MetaNetX MNXR4352

10. Ferroxidase, EC 1.16.3.1
   4 Fe2+ + 4 H+ + O2 -> 4 Fe3+ + 2 H2O  (cytosol)
   Genes: C4390_RS00985
   MetaNetX MNXR2250

11. GTP cyclohydrolase II, EC 3.5.4.25
   GTP + 3 H2O -> 2,5-Diamino-6-hydroxy-4-(5-phosphoribosylamino)-pyrimidine + Formate + 2 H+ + Diphosphate  (cytosol)
   Genes: 1090929.3.838.peg
   MetaNetX MNXR2835

12. diaminohydroxyphosphoribosylaminopyrimidine deaminase, EC 3.5.4.26
   2,5-Diamino-6-hydroxy-4-(5-phosphoribosylamino)-pyrimidine + H2O + H+ -> 5-Amino-6-(5-phosphoribosylamino)uracil + Ammonium  (cytosol)
   Genes: C4390_RS21310 and C4390_RS21310
   MetaNetX MNXR82287

13. GTP diphosphokinase, EC 2.7.6.5
   ATP + GTP -> AMP + Guanosine 3-diphosphate 5-triphosphate + H+  (cytosol)
   Genes: C4390_RS10335 or C4390_RS05940
   MetaNetX MNXR69192

14. 5-Nucleotidase (dTMP), EC 3.1.3.35, 3.1.3.5, 3.1.3.89
   H2O + NMN -> phosphate + N-Ribosylnicotinamide  (cytosol)
   Genes: C4390_RS20985 or C4390_RS04045
   MetaNetX MNXR15016

Genes: 1090929.3.452_2_5.peg, 1090929.3.3201_6.peg, C4390_RS21310, C4390_RS00985, 1090929.3.24_19_17.peg, C4390_RS18890, 1090929.3.838.peg, C4390_RS10335, C4390_RS05940, C4390_RS20985, C4390_RS04045, 1090929.3.453_8.peg, 1090929.3.1641_10.peg

Subsystem: Vitamin B2 metabolism